One subsystem of GCF_027695885.1 (pascalaldo/bigg_models_data), a genome-scale metabolic model of an organism or community that the file does not name: 9 reactions and 12 genes.
The model file names no subsystems; reactions are grouped by the subsystem or pathway that their identifiers have in BiGG, VMH, KEGG or MetaCyc, so a group may be only a fragment of its pathway.

1. 6PHBG_2
   Cellobiose 6 phosphate C12H21O14P + H2O -> D-Glucose 6-phosphate + D-Glucose + 2 H+  (cytosol)
   Genes: CLOINNGCF_027695885_02115 or CLOINNGCF_027695885_02610 or CLOINNGCF_027695885_09640 or CLOINNGCF_027695885_12045

2. Beta-fructofuranosidase
   H2O + Alpha,alpha'-Trehalose 6-phosphate <-> D-Fructose + D-Glucose 6-phosphate  (cytosol)
   Genes: CLOINNGCF_027695885_03965
   MetaNetX MNXR99591

3. Maltose 6  phosphate glucosidase, EC 3.2.1.122
   H2O + Maltose 6'-phosphate <-> D-Glucose 6-phosphate + D-Glucose  (cytosol)
   Genes: CLOINNGCF_027695885_02115 or CLOINNGCF_027695885_03965
   Rhea 20421, 20422; KEGG R00838, R06115; MetaNetX MNXR101336

4. Beta-glucosidase, EC 3.2.1.21, 3.2.1.74
   Cellobiose + H2O <-> 2 D-Glucose  (cytosol)
   Genes: CLOINNGCF_027695885_18300
   KEGG R00306, R06104; MetaNetX MNXR96241

5. Beta-glucoside kinase
   ATP + Cellobiose + H2O -> ADP + D-Glucose 6-phosphate + D-Glucose + H+  (cytosol)
   Genes: CLOINNGCF_027695885_01870
   MetaNetX MNXR96243

6. FFSD_2
   H2O + Sucrose 6-phosphate -> Beta-D-fructose + D-Glucose 6-phosphate  (cytosol)
   Genes: CLOINNGCF_027695885_05505

7. Alpha glucosidase, EC 3.2.1.20
   H2O + Maltose -> 2 D-Glucose  (cytosol)
   Genes: CLOINNGCF_027695885_15200 or CLOINNGCF_027695885_20300
   KEGG R00028; MetaNetX MNXR101350

8. MNXR86162
   Maltose + Phosphate -> H2O + Maltose 6'-phosphate  (cytosol)
   Genes: CLOINNGCF_027695885_15205

9. PGMT_2
   Beta D Glucose 1 phosphate -> D-Glucose 6-phosphate  (cytosol)
   Genes: CLOINNGCF_027695885_14875

Subsystem: Starch and sucrose metabolism